Biosynthesis of unsaturated fatty acids in Blattabacterium sp. (Blatta orientalis) str. Tarazona
Subsystem of Path2Models BMID000000142541, a genome-scale metabolic model of Blattabacterium sp. (Blatta orientalis) str. Tarazona. It holds 4 reactions and 3 genes.
The model assigns no subsystems; reactions are grouped by the KEGG pathway of their KEGG reaction, so a group may be only a fragment of its pathway. Arrows are two-way because the pipeline did not curate directions.

1. R07765, EC 1.3.1.93
   H(+) + NADH(2-) + (2E)-Octadecenoyl-[acp] <=> Octadecanoyl-[acyl-carrier protein] + NAD(+)  (intracellular)
   Genes: BLBBOR_345
   KEGG R07765

2. R07762, EC 2.3.1.179, 2.3.1.199, 2.3.1.41
   CO(2) + 3-Oxostearoyl-[acp] + holo-[acyl-carrier protein] <=> carboxyacetyl-[acyl-carrier protein] + palmitoyl-[acyl-carrier protein]  (intracellular)
   Genes: BLBBOR_081
   KEGG R07762

3. R07763, EC 1.1.1.100
   H(+) + 3-Oxostearoyl-[acp] + NADPH <=> 3-Hydroxyoctadecanoyl-[acp] + NADP(+)  (intracellular)
   Genes: BLBBOR_059
   KEGG R07763

4. R07759, EC 1.1.1.-, 1.1.1.211, 1.1.1.330
   H(+) + 3-oxooctadecanoyl-CoA(4-) + NADPH <=> 3-hydroxyoctadecanoyl-CoA(4-) + NADP(+)  (intracellular)
   Genes: BLBBOR_059
   KEGG R07759